One subsystem of 119602.564 (emmamglass/PATHGENN), a genome-scale metabolic model of Streptococcus dysgalactiae subsp. equisimilis: 6 reactions and 13 genes.
The model file names no subsystems; reactions are grouped by the subsystem or pathway that their identifiers have in BiGG, VMH, KEGG or MetaCyc, so a group may be only a fragment of its pathway.
The model names genes by KEGG entries, such as bthv:CQJ30_07105. These are probably homologs, not this organism's own genes.

reaction | equation | compartment | EC | gene rule | PMID
5-amino-6-(5-phosphoribitylamino)uracil phosphatase | 5-Amino-6--5-phosphoribitylaminouracil + H2O -> 4--1-D-Ribitylamino-5-aminouracil + Phosphate | cytosol | 3.1.3.-, 3.1.3.104 | bthv:CQJ30_07105 or blh:BaLi_c38460 or ocn:CUC15_14390 or bmet:BMMGA3_09445 or erm:EYR00_04730 or vpn:A21D_00197 or oih:OB2536 or sds:SDEG_1805 | -
2,5-Diamino-6-hydroxy-4-(5-phosphoribosylamino)-pyrimidine 2-aminohydrolase | 2,5-Diamino-6-(5'-phosphoribosylamino)-4-pyrimidineone + H2O + H+ -> 5-Amino-6--5-phosphoribosylaminouracil + NH3 | cytosol | 3.5.4.26 | kpl:KPaMU14_06835 | -
5-Amino-6-(5-Phosphoribitylamino)Uracil:Nadp+ 1'-Oxidoreductase | NADP + 5-Amino-6--5-phosphoribitylaminouracil <-> NADPH + H+ + 5-Amino-6--5-phosphoribosylaminouracil | cytosol | 1.1.1.193 | kpl:KPaMU14_06835 | -
ATP:riboflavin 5'-phosphotransferase | Riboflavin + ATP <-> ADP + FMN | cytosol | 2.7.1.26 | sbr:SY1_23010 or fsa:C5Q98_01020 or sds:SDEG_1067 | -
ATP:FMN adenylyltransferase | ATP + FMN -> FAD + PPi | cytosol | 2.7.7.2 | sbr:SY1_23010 or fsa:C5Q98_01020 or sds:SDEG_1067 | -
Fmn Hydrolase | H2O + FMN -> Phosphate + H+ + Riboflavin | cytosol | 3.1.3.-, 3.1.3.102, 3.1.3.2 | sdg:SDE12394_06605 or erm:EYR00_04730 | -

Subsystem: Riboflavin metabolism